GCA_000297775.1 (dienerlab/2026_strain_course): glycine betaine degradation III
Organism: an organism or community that the file does not name
3 reactions and 1 gene.

1. 2-iminopropanoate deaminase (rxn44493_c0), EC 3.5.99.10
   H2O + 2-iminiopropanoate → NH3 + Pyruvate  (cytosol)

2. 5,10-Methylenetetrahydrofolate:glycine hydroxymethyltransferase (rxn00692_c0), EC 2.1.2.1
   H2O + Glycine + 5-10-Methylenetetrahydrofolate ⇌ L-Serine + Tetrahydrofolate  (cytosol)
   Genes: JH815518_1_19
   KEGG R00945; MetaNetX MNXR100142

3. 5,10-methylenetetrahydromethanopterin:glycine hydroxymethyltransferase (rxn15964_c0), EC 2.1.2.1
   L-Serine + H4MPT → H2O + Glycine + 5,10-Methylenetetrahydromethanopterin  (cytosol)
   Genes: JH815518_1_19 Closed in the default model.